One subsystem of KBase model GCF_000006905.1, a genome-scale metabolic model of Caulobacter vibrioides CB15: 3 reactions and 3 genes.
The model file names no subsystems; reactions are grouped by the subsystem or pathway that their identifiers have in BiGG, VMH, KEGG or MetaCyc, so a group may be only a fragment of its pathway.

1. 6-Carboxyhexanoyl-CoA:L-alanine C-carboxyhexanoyltransferase (decarboxylating), EC 2.3.1.47
   L-Alanine + H+ + Pimeloyl-CoA -> CoA + CO2 + 8-Amino-7-oxononanoate  (cytosol)
   Genes: CC_1576

2. S-Adenosyl-L-methionine:8-amino-7-oxononanoate aminotransferase, EC 2.6.1.62
   S-Adenosyl-L-methionine + 8-Amino-7-oxononanoate <-> 7-8-Diaminononanoate + S-Adenosyl-4-methylthio-2-oxobutanoate  (cytosol)
   Genes: CC_1577

3. 7,8-Diaminononanoate:carbon-dioxide cyclo-ligase, EC 6.3.3.3
   ATP + CO2 + 7-8-Diaminononanoate -> ADP + Phosphate + 3 H+ + Dethiobiotin  (cytosol)
   Genes: CC_1575

Subsystem: Biotin metabolism